Reactions with no subsystem in Ruminiclostridium papyrosolvens DSM 2782 (part 3 of 3)
Subsystem of Ruminiclostridium_3 (cgj-tang/MAMBO_MCMC_run), a genome-scale metabolic model of Ruminiclostridium papyrosolvens DSM 2782. It holds 324 reactions and 302 genes.

reaction | equation | compartment | EC | gene rule | PMID
RNA transcription | -> RNA transcription | cytosol_0 | - | unknown gene and (fig|588581.3.peg.2684) and (fig|588581.3.peg.593) and (fig|588581.3.peg.594) and (fig|588581.3.peg.3895) and unknown gene and (fig|588581.3.peg.3117) and (fig|588581.3.peg.1572) and (fig|588581.3.peg.3708) and (fig|588581.3.peg.2168) and unknown genes and ((fig|588581.3.peg.1354) or (fig|588581.3.peg.3639) or (fig|588581.3.peg.367)) | -
alpha-N-arabinofuranosidase | 2 H2O + Arabinan -> 3 L-Arabinose | cytosol_0 | 3.2.1.55 | (fig|588581.3.peg.4006) or (fig|588581.3.peg.1964) | -
ATP:[protein]-L-tyrosine O-phosphotransferase (receptor-type) | ATP + Protein tyrosine <-> ADP + Protein tyrosine phosphate | cytosol_0 | 2.7.10.1, 2.7.10.2, 2.7.12.1 | (fig|588581.3.peg.4241) or (fig|588581.3.peg.41) | -
aminopeptidase | H2O + Ala-Leu -> L-Alanine + L-Leucine | cytosol_0 | 3.4.13.18 | ((fig|588581.3.peg.2176) or (fig|588581.3.peg.1317)) or (fig|588581.3.peg.3357) or (fig|588581.3.peg.53) or (fig|588581.3.peg.53) | -
Secondary_alcohol:NAD+ oxidoreductase | NAD + Secondary alcohol <-> NADH + H+ + Ketone | cytosol_0 | 1.1.1.1 | (fig|588581.3.peg.1025) or (fig|588581.3.peg.130) or (fig|588581.3.peg.2970) or (fig|588581.3.peg.1365) or (fig|588581.3.peg.2969) | -
FACOAL170(anteiso) | ATP + CoA + fa12 -> PPi + AMP + fa12coa | cytosol_0 | 6.2.1.3 | (fig|588581.3.peg.1601) or (fig|588581.3.peg.1762) or (fig|588581.3.peg.3532) or (fig|588581.3.peg.1756) or (fig|588581.3.peg.740) or (fig|588581.3.peg.4159) or (fig|588581.3.peg.976) or (fig|588581.3.peg.1952) or (fig|588581.3.peg.219) or (fig|588581.3.peg.1619) or (fig|588581.3.peg.4072) or (fig|588581.3.peg.28) or (fig|588581.3.peg.1622) or (fig|588581.3.peg.633) | -
Protein biosynthesis | -> Protein biosynthesis | cytosol_0 | - | (fig|588581.3.peg.2181) and (fig|588581.3.peg.2195) and (fig|588581.3.peg.3439) and (fig|588581.3.peg.3393) and (fig|588581.3.peg.2197) and (fig|588581.3.peg.3116) and (fig|588581.3.peg.4234) and (fig|588581.3.peg.2199) and (fig|588581.3.peg.597) and (fig|588581.3.peg.354) and (fig|588581.3.peg.689) and (fig|588581.3.peg.2185) and (fig|588581.3.peg.2161) and (fig|588581.3.peg.3576) and (fig|588581.3.peg.4216) and (fig|588581.3.peg.3567) and (fig|588581.3.peg.2194) and (fig|588581.3.peg.2482) and unknown gene and (fig|588581.3.peg.500) and (fig|588581.3.peg.4270) and (fig|588581.3.peg.4111) and (fig|588581.3.peg.690) and (fig|588581.3.peg.2198) and (fig|588581.3.peg.2180) and (fig|588581.3.peg.3577) and (fig|588581.3.peg.688) and (fig|588581.3.peg.2196) and (fig|588581.3.peg.2188) and (fig|588581.3.peg.2169) and (fig|588581.3.peg.2193) and (fig|588581.3.peg.2191) and (fig|588581.3.peg.3986) and (fig|588581.3.peg.2021) and (fig|588581.3.peg.2190) and (fig|588581.3.peg.3565) and (fig|588581.3.peg.4330) and (fig|588581.3.peg.4082) and (fig|588581.3.peg.2173) and (fig|588581.3.peg.8) and (fig|588581.3.peg.2184) and (fig|588581.3.peg.2601) and (fig|588581.3.peg.2192) and (fig|588581.3.peg.623) and (fig|588581.3.peg.2179) and (fig|588581.3.peg.1331) and ((fig|588581.3.peg.3588) or (fig|588581.3.peg.2600)) and (fig|588581.3.peg.589) and (fig|588581.3.peg.2495) and (fig|588581.3.peg.2189) and (fig|588581.3.peg.2065) and (fig|588581.3.peg.2183) and (fig|588581.3.peg.2187) and (fig|588581.3.peg.595) and (fig|588581.3.peg.4374) and ((fig|588581.3.peg.4387) or (fig|588581.3.peg.4388)) and unknown gene and (fig|588581.3.peg.4214) and (fig|588581.3.peg.3383) and (fig|588581.3.peg.1748) and unknown gene and (fig|588581.3.peg.2171) and unknown gene and (fig|588581.3.peg.2167) and (fig|588581.3.peg.2186) and (fig|588581.3.peg.590) and (fig|588581.3.peg.596) and (fig|588581.3.peg.601) and (fig|588581.3.peg.2493) and (fig|588581.3.peg.2160) and (fig|588581.3.peg.2170) and (fig|588581.3.peg.2484) and (fig|588581.3.peg.3183) and (fig|588581.3.peg.2022) and (fig|588581.3.peg.2182) and ((fig|588581.3.peg.2429) or (fig|588581.3.peg.4201)) and (fig|588581.3.peg.1471) | -
12-methyl-tridecanoyl-ACP:malonyl-[acyl-carrier-protein] C-acyltransferase (decarboxylating) | Malonyl-acyl-carrierprotein- + 12-methyl-tridecanoyl-ACP -> CO2 + ACP + 14-methyl-3-oxo-pentadecanoyl-ACP | cytosol_0 | 2.3.1.0 | ((fig|588581.3.peg.639) or (fig|588581.3.peg.3709) or (fig|588581.3.peg.1366)) and (fig|588581.3.peg.3713) | -
14-methyl-3-oxo-pentadecanoyl-ACP:NADP+ oxidoreductase | NADPH + H+ + 14-methyl-3-oxo-pentadecanoyl-ACP <-> NADP + 14-methyl-3-hydroxy-pentadecanoyl-ACP | cytosol_0 | 1.1.1.0 | (fig|588581.3.peg.2200) or (fig|588581.3.peg.4341) or (fig|588581.3.peg.641) or (fig|588581.3.peg.4210) or (fig|588581.3.peg.1508) or (fig|588581.3.peg.3711) | -
alpha-L-fucoside fucohydrolase | H2O + alpha-L-Fucoside <-> Alcohol + L-Fucose | cytosol_0 | 3.2.1.51 | fig|588581.3.peg.4006 | -
isohexadecanoyl-Diacylglycerol kinase | ATP + 1,2-Diisohexadecanoyl-sn-glycerol <-> ADP + 1,2-diisohexadecanoyl-sn-glycerol 3-phosphate | cytosol_0 | 2.7.1.107 | fig|588581.3.peg.836 | -
isohexadecanoyl-phosphatidate cytidylyltransferase | CTP + 1,2-diisohexadecanoyl-sn-glycerol 3-phosphate <-> PPi + H+ + CDP-1,2-diisohexadecanoylglycerol | cytosol_0 | 2.7.7.41 | (fig|588581.3.peg.4368) or (fig|588581.3.peg.4367) | -
isohexadecanoyl-CDPdiacylglycerol-serine O-phosphatidyltransferase | L-Serine + CDP-1,2-diisohexadecanoylglycerol -> CMP + 2 H+ + Diisohexadecanoylphosphatidylserine | cytosol_0 | 2.7.8.8 | (fig|588581.3.peg.3248) or (fig|588581.3.peg.3103) or (fig|588581.3.peg.3693) or (fig|588581.3.peg.1603) | -
L valine carboxy lyase 2 methylpropanamine forming | H+ + L-Valine <-> CO2 + Isobutylamine | cytosol_0 | 4.1.1.14 | fig|588581.3.peg.4074 | -
fatty-acid--CoA ligase (hexadecenoate), peroxisomal | ATP + CoA + hexadecenoate -> PPi + AMP + Hexadecenoyl-CoA | cytosol_0 | - | (fig|588581.3.peg.28) or (fig|588581.3.peg.1622) or (fig|588581.3.peg.633) or (fig|588581.3.peg.219) or (fig|588581.3.peg.1619) or (fig|588581.3.peg.4072) or (fig|588581.3.peg.1756) or (fig|588581.3.peg.740) or (fig|588581.3.peg.4159) or (fig|588581.3.peg.1952) or (fig|588581.3.peg.976) or (fig|588581.3.peg.1601) or (fig|588581.3.peg.1762) or (fig|588581.3.peg.3532) | -
UDPglucosamine 4-epimerase | UDP-glucosamine <-> UDP-galactosamine | cytosol_0 | 5.1.3.16 | (fig|588581.3.peg.482) or (fig|588581.3.peg.2830) or (fig|588581.3.peg.541) or (fig|588581.3.peg.3151) | -
6 phospho beta glucosidase | H2O + Salicin-6P -> D-glucose-6-phosphate + Saligenin | cytosol_0 | - | fig|588581.3.peg.264 | -
2-Acetolactate methylmutase | ALCTT <-> 2-Oxo-3-hydroxyisovalerate | cytosol_0 | 5.4.99.3 | fig|588581.3.peg.3755 | -
ATP:erythritol 4-phosphotransferase | ATP + Phycite <-> ADP + D-Erythritol 4-phosphate | cytosol_0 | 2.7.1.27 | (fig|588581.3.peg.1625) or (fig|588581.3.peg.64) | -
3-Oxooctodecanoyl-ACP:malonyl-[acyl-carrier-protein] C-acyltransferase (decarboxylating) | hexadecanoyl-acp + Malonyl-acyl-carrierprotein- -> CO2 + ACP + 3-Oxooctodecanoyl-ACP | cytosol_0 | 2.3.1.0 | ((fig|588581.3.peg.639) or (fig|588581.3.peg.3709) or (fig|588581.3.peg.1366)) and (fig|588581.3.peg.3713) | -
3-Hydroxyoctodecanoyl-ACP:NADP+ oxidoreductase | NADPH + H+ + 3-Oxooctodecanoyl-ACP <-> NADP + 3-Hydroxyoctodecanoyl-ACP | cytosol_0 | 1.1.1.0 | (fig|588581.3.peg.2200) or (fig|588581.3.peg.3711) or (fig|588581.3.peg.641) or (fig|588581.3.peg.4341) or (fig|588581.3.peg.1508) or (fig|588581.3.peg.4210) | -
rxn04132 | H2O + 5-Hydroxyisourate -> CO2 + H+ + (R)-Allantoin | cytosol_0 | - | unknown gene | -
ATP:viomycin O-phosphotransferase | ATP + Viomycin <-> ADP + H+ + O-Phosphoviomycin | cytosol_0 | 2.7.1.103 | fig|588581.3.peg.836 | -
anteisopentadecanoyl-Diacylglycerol kinase | ATP + 1,2-Dianteisopentadecanoyl-sn-glycerol <-> ADP + 1,2-dianteisopentadecanoyl-sn-glycerol 3-phosphate | cytosol_0 | 2.7.1.107 | fig|588581.3.peg.836 | -
anteisopentadecanoyl-phosphatidate cytidylyltransferase | CTP + 1,2-dianteisopentadecanoyl-sn-glycerol 3-phosphate <-> PPi + H+ + CDP-1,2-dianteisopentadecanoylglycerol | cytosol_0 | 2.7.7.41 | (fig|588581.3.peg.4367) or (fig|588581.3.peg.4368) | -
anteisopentadecanoyl-CDPdiacylglycerol-serine O-phosphatidyltransferase | L-Serine + CDP-1,2-dianteisopentadecanoylglycerol -> CMP + 2 H+ + Dianteisopentadecanoylphosphatidylserine | cytosol_0 | 2.7.8.8 | (fig|588581.3.peg.1603) or (fig|588581.3.peg.3248) or (fig|588581.3.peg.3693) or (fig|588581.3.peg.3103) | -
dATP:depurinated-DNA purinetransferase | dATP + Depurinated DNA <-> Deoxyribose triphosphate + DNA adenine | cytosol_0 | 2.6.99.1 | fig|588581.3.peg.3001 | -
dGTP:depurinated-DNA purine transferase | dGTP + Depurinated DNA <-> Deoxyribose triphosphate + DNA containing guanine | cytosol_0 | 2.6.99.1 | fig|588581.3.peg.3001 | -
Se-Adenosylselenohomocysteine hydrolase | H2O + Se-Adenosylselenohomocysteine <-> Adenosine + Selenohomocysteine | cytosol_0 | 3.3.1.1 | fig|588581.3.peg.319 | -
L-Serine hydro-lyase (adding homocysteine) | L-Serine + Selenohomocysteine <-> H2O + Selenocystathionine | cytosol_0 | 4.2.1.22 | fig|588581.3.peg.3386 | -
ATP:protein-L-histidine N(pi)-phosphotransferase | ATP + Protein histidine <-> ADP + H+ + Protein N-pros-phosphohistidine | cytosol_0 | 2.7.13.1 | fig|588581.3.peg.4332 | -
FACOAL140(ISO) | ATP + CoA + fa1 -> PPi + AMP + fa1coa | cytosol_0 | 6.2.1.3 | (fig|588581.3.peg.28) or (fig|588581.3.peg.1622) or (fig|588581.3.peg.633) or (fig|588581.3.peg.1619) or (fig|588581.3.peg.219) or (fig|588581.3.peg.4072) or (fig|588581.3.peg.4159) or (fig|588581.3.peg.740) or (fig|588581.3.peg.1756) or (fig|588581.3.peg.976) or (fig|588581.3.peg.1952) or (fig|588581.3.peg.1601) or (fig|588581.3.peg.3532) or (fig|588581.3.peg.1762) | -
Glycyrrhizinate glucuronosylhydrolase | H2O + Glycyrrhizin <-> Enoxolone + 1,2-beta-D-Glucuronosyl-D-glucuronate | cytosol_0 | 3.2.1.128 | fig|588581.3.peg.4054 | -
rxn06750 | CMP-N-acetylneuraminate + GM2 <-> CMP + H+ + GD2 | cytosol_0 | 2.4.99.8 | fig|588581.3.peg.3336 | -
rxn11599 | H+ + Benzylpenicilloic acid <-> H2O + Penicillin G | cytosol_0 | 3.5.2.6 | fig|588581.3.peg.19 | -
PPTT | Isopentenyldiphosphate + pendp -> PPi + H+ + all-trans-Hexaprenyl diphosphate | cytosol_0 | 2.5.1.-, 2.5.1.33 | (fig|588581.3.peg.4107) or ((fig|588581.3.peg.1717) or (fig|588581.3.peg.4106)) | -
trans-hexaprenyltranstransferase | Isopentenyldiphosphate + all-trans-Hexaprenyl diphosphate -> PPi + H+ + all-trans-Heptaprenyl diphosphate | cytosol_0 | 2.5.1.-, 2.5.1.30 | (fig|588581.3.peg.4107) and ((fig|588581.3.peg.4106) or (fig|588581.3.peg.1717)) | -
rxn12008 | Isopentenyldiphosphate + all-trans-Heptaprenyl diphosphate -> PPi + H+ + Farnesylfarnesylgeraniol | cytosol_0 | 2.5.1.- | unknown gene | -
[Protein]-L-serine epimerase | Protein serine <-> [Protein]-D-serine | cytosol_0 | 5.1.1.16 | fig|588581.3.peg.1362 | -
FACOAL170(ISO) | ATP + CoA + fa11 -> PPi + AMP + fa11coa | cytosol_0 | 6.2.1.3 | (fig|588581.3.peg.219) or (fig|588581.3.peg.1619) or (fig|588581.3.peg.4072) or (fig|588581.3.peg.28) or (fig|588581.3.peg.633) or (fig|588581.3.peg.1622) or (fig|588581.3.peg.1762) or (fig|588581.3.peg.3532) or (fig|588581.3.peg.1601) or (fig|588581.3.peg.740) or (fig|588581.3.peg.4159) or (fig|588581.3.peg.1756) or (fig|588581.3.peg.976) or (fig|588581.3.peg.1952) | -
cyclic 2,3-diphosphoglycerate synthase | ATP + DPG <-> ADP + Phosphate + H+ + cDPG | cytosol_0 | 4.6.1.- | fig|588581.3.peg.564 | -
CMP N acetylneuraminate alpha N acetylneuraminyl 2 3 beta D galactoside alpha 2 8 N acetylneuraminyltransferase | CMP-N-acetylneuraminate + alpha-N-Acetylneuraminyl-2,3-beta-D-galactosyl-R <-> CMP + H+ + alpha-N-Acetylneuraminyl-2,8-alpha-N-acetylneuraminyl-2,3-beta-D- galactosyl-R | cytosol_0 | 2.4.99.8 | fig|588581.3.peg.3336 | -
S-Methyl-3-phospho-1-thio-D-glycerate phosphohydrolase | H2O + S-Methyl-3-phospho-1-thio-D-glycerate <-> Phosphate + H+ + S-Methyl-1-thio-D-glycerate | cytosol_0 | 3.1.3.14 | fig|588581.3.peg.4217 | -
Lysolecithin 2,3-acylmutase | 3-Lysolecithin <-> 2-Lysolecithin | cytosol_0 | 5.4.1.1 | fig|588581.3.peg.3177 | -
FACOAL150(ISO) | ATP + CoA + fa3 -> PPi + AMP + fa3coa | cytosol_0 | 6.2.1.3 | (fig|588581.3.peg.1601) or (fig|588581.3.peg.1762) or (fig|588581.3.peg.3532) or (fig|588581.3.peg.740) or (fig|588581.3.peg.1756) or (fig|588581.3.peg.4159) or (fig|588581.3.peg.1952) or (fig|588581.3.peg.976) or (fig|588581.3.peg.1619) or (fig|588581.3.peg.219) or (fig|588581.3.peg.4072) or (fig|588581.3.peg.28) or (fig|588581.3.peg.1622) or (fig|588581.3.peg.633) | -
diacylglycerol kinase (n-C12:0) | ATP + 1,2-Diacyl-sn-glycerol didodecanoyl <-> ADP + 1,2-didodecanoyl-sn-glycerol 3-phosphate | cytosol_0 | 2.7.1.107 | fig|588581.3.peg.836 | -
CDP-diacylglycerol synthetase (n-C12:0) | CTP + 1,2-didodecanoyl-sn-glycerol 3-phosphate <-> PPi + H+ + CDP-1,2-didodecanoylglycerol | cytosol_0 | 2.7.7.41 | (fig|588581.3.peg.4367) or (fig|588581.3.peg.4368) | -
Phosphatidylserine syntase (n-C12:0) | L-Serine + CDP-1,2-didodecanoylglycerol -> CMP + 2 H+ + phosphatidylserine didodecanoyl | cytosol_0 | 2.7.8.8 | (fig|588581.3.peg.1603) or (fig|588581.3.peg.3103) or (fig|588581.3.peg.3693) or (fig|588581.3.peg.3248) | -
6 phospho beta D glucosyl 1 4 D glucose 6 phosphoglucohydrolase | H2O + cellobiose 6-phoshate -> D-Glucose + D-glucose-6-phosphate | cytosol_0 | 3.2.1.86 | (fig|588581.3.peg.264) or (fig|588581.3.peg.264) | -
Undecaprenyl-diphospho-N-acetylmuramoyl-(N-acetylglucosamine)- | ATP + NH3 + Undecaprenyl-diphospho-N-acetylmuramoyl--N-acetylglucosamine-L-ala-D-glu-meso-2-6-diaminopimeloyl-D-ala-D-ala -> ADP + Phosphate + H+ + Undecaprenyl-diphospho-N-acetylmuramoyl-(N-acetylglucosamine)-L-alanyl-D-glutaminyl-meso-2,6-diaminopimeloyl-D-alanyl-D-alanine | cytosol_0 | 6.3.1.2 | fig|588581.3.peg.682 | -
adenylate kinase (Inorganic triphosphate) | AMP + Triphosphate <-> ADP + PPi | cytosol_0 | - | fig|588581.3.peg.2177 | -
rxn04133 | H2O + 5-Hydroxyisourate -> CO2 + H+ + Allantoin | cytosol_0 | - | unknown gene | -
8-methyl-nonanoyl-ACP:malonyl-[acyl-carrier-protein] C-acyltransferase (decarboxylating) | Malonyl-acyl-carrierprotein- + 8-methyl-nonanoyl-ACP -> CO2 + ACP + 10-methyl-3-oxo-undecanoyl-ACP | cytosol_0 | 2.3.1.0 | ((fig|588581.3.peg.639) or (fig|588581.3.peg.3709) or (fig|588581.3.peg.1366)) and (fig|588581.3.peg.3713) | -
10-methyl-3-oxo-undecanoyl-ACP:NADP+ oxidoreductase | NADPH + H+ + 10-methyl-3-oxo-undecanoyl-ACP <-> NADP + 10-methyl-3-hydroxy-undecanoyl-ACP | cytosol_0 | 1.1.1.0 | (fig|588581.3.peg.4341) or (fig|588581.3.peg.641) or (fig|588581.3.peg.1508) or (fig|588581.3.peg.4210) or (fig|588581.3.peg.3711) or (fig|588581.3.peg.2200) | -
hydrogen peroxide reductase (thioredoxin) | H2O2 + trdrd -> 2 H2O + trdox | cytosol_0 | 1.11.1.- | fig|588581.3.peg.1885 | -
FADH2 NAD oxidoreductase | NADH + FAD + 2 H+ <-> NAD + FADH2 | cytosol_0 | 1.5.1.37 | fig|588581.3.peg.1699 | -
2-Methylpropanoyl-CoA:oxygen 2,3-oxidoreductase | O2 + 2 Isobutyryl-CoA -> 2 H2O + 2 Methacrylyl-CoA | cytosol_0 | 1.3.99.2 | fig|588581.3.peg.3258 | -
isotetradecanoyl-Diacylglycerol kinase | ATP + 1,2-Diisotetradecanoyl-sn-glycerol <-> ADP + 1,2-diisotetradecanoyl-sn-glycerol 3-phosphate | cytosol_0 | 2.7.1.107 | fig|588581.3.peg.836 | -
isotetradecanoyl-phosphatidate cytidylyltransferase | CTP + 1,2-diisotetradecanoyl-sn-glycerol 3-phosphate <-> PPi + H+ + CDP-1,2-diisotetradecanoylglycerol | cytosol_0 | 2.7.7.41 | (fig|588581.3.peg.4367) or (fig|588581.3.peg.4368) | -
isotetradecanoyl-CDPdiacylglycerol-serine O-phosphatidyltransferase | L-Serine + CDP-1,2-diisotetradecanoylglycerol -> CMP + 2 H+ + Diisotetradecanoylphosphatidylserine | cytosol_0 | 2.7.8.8 | (fig|588581.3.peg.3248) or (fig|588581.3.peg.3693) or (fig|588581.3.peg.3103) or (fig|588581.3.peg.1603) | -
S-Alkyl-L-cysteine S-oxide alkyl-sulfenate-lyase | S-Alkyl-L-cysteine S-oxide <-> Dehydroalanine + Alkyl sulfenate | cytosol_0 | 4.4.1.4 | fig|588581.3.peg.1473 | -
fatty-acid--CoA ligase (octadecenoate) | ATP + CoA + octadecenoate -> PPi + AMP + Octadecenoyl-CoA | cytosol_0 | - | (fig|588581.3.peg.4159) or (fig|588581.3.peg.740) or (fig|588581.3.peg.1756) or (fig|588581.3.peg.976) or (fig|588581.3.peg.1952) or (fig|588581.3.peg.1762) or (fig|588581.3.peg.3532) or (fig|588581.3.peg.1601) or (fig|588581.3.peg.28) or (fig|588581.3.peg.633) or (fig|588581.3.peg.1622) or (fig|588581.3.peg.1619) or (fig|588581.3.peg.219) or (fig|588581.3.peg.4072) | -
diacylglycerol kinase (n-C14:0) | ATP + 1,2-Diacyl-sn-glycerol ditetradecanoyl <-> ADP + 1,2-ditetradecanoyl-sn-glycerol 3-phosphate | cytosol_0 | 2.7.1.107 | fig|588581.3.peg.836 | -
CDP-diacylglycerol synthetase (n-C14:0) | CTP + 1,2-ditetradecanoyl-sn-glycerol 3-phosphate <-> PPi + H+ + CDP-1,2-ditetradecanoylglycerol | cytosol_0 | 2.7.7.41 | (fig|588581.3.peg.4368) or (fig|588581.3.peg.4367) | -
Phosphatidylserine syntase (n-C14:0) | L-Serine + CDP-1,2-ditetradecanoylglycerol -> CMP + 2 H+ + phosphatidylserine ditetradecanoyl | cytosol_0 | 2.7.8.8 | (fig|588581.3.peg.1603) or (fig|588581.3.peg.3248) or (fig|588581.3.peg.3693) or (fig|588581.3.peg.3103) | -
2 dehydropantoate formaldehyde lyase 3 methyl 2 oxobutanoate forming | 2-Dehydropantoate <-> Formaldehyde + 3-Methyl-2-oxobutanoate | cytosol_0 | 2.1.2.11, 4.1.2.12 | fig|588581.3.peg.1778 | -
formaldehyde:NAD+ oxidoreductase (mycothiol-formylating) | NAD + Formaldehyde + Mycothiol <-> NADH + H+ + S-Formylmycothiol | cytosol_0 | 1.2.1.-, 1.2.1.66 | fig|588581.3.peg.59 | -
10-methyl-undecanoyl-ACP:malonyl-[acyl-carrier-protein] C-acyltransferase (decarboxylating) | Malonyl-acyl-carrierprotein- + 10-methyl-undecanoyl-ACP -> CO2 + ACP + 12-methyl-3-oxo-tridecanoyl-ACP | cytosol_0 | 2.3.1.0 | ((fig|588581.3.peg.1366) or (fig|588581.3.peg.3709) or (fig|588581.3.peg.639)) and (fig|588581.3.peg.3713) | -
12-methyl-3-oxo-tridecanoyl-ACP:NADP+ oxidoreductase | NADPH + H+ + 12-methyl-3-oxo-tridecanoyl-ACP <-> NADP + 12-methyl-3-hydroxy-tridecanoyl-ACP | cytosol_0 | 1.1.1.0 | (fig|588581.3.peg.641) or (fig|588581.3.peg.4341) or (fig|588581.3.peg.4210) or (fig|588581.3.peg.1508) or (fig|588581.3.peg.3711) or (fig|588581.3.peg.2200) | -
4-(phosphonooxy)threonine:NAD oxidoreductase | NAD + 4-(Phosphonooxy)-threonine <-> NADH + CO2 + 3-Amino-2-oxopropyl phosphate | cytosol_0 | 1.1.1.262 | fig|588581.3.peg.1261 | -
diacylglycerol kinase (n-C16:1) | ATP + 1,2-Diacyl-sn-glycerol dihexadec-9-enoyl <-> ADP + 1,2-dihexadec-9-enoyl-sn-glycerol 3-phosphate | cytosol_0 | 2.7.1.107 | fig|588581.3.peg.836 | -
CDP-diacylglycerol synthetase (n-C16:1) | CTP + 1,2-dihexadec-9-enoyl-sn-glycerol 3-phosphate <-> PPi + H+ + CDP-1,2-dihexadec-9-enoylglycerol | cytosol_0 | 2.7.7.41 | (fig|588581.3.peg.4368) or (fig|588581.3.peg.4367) | -
Phosphatidylserine syntase (n-C16:1) | L-Serine + CDP-1,2-dihexadec-9-enoylglycerol -> CMP + 2 H+ + phosphatidylserine dihexadec-9-enoyl | cytosol_0 | 2.7.8.8 | (fig|588581.3.peg.1603) or (fig|588581.3.peg.3248) or (fig|588581.3.peg.3693) or (fig|588581.3.peg.3103) | -
CDP-glycerol:poly(glycerophosphate) glycerophosphotransferase | 45 CDPglycerol + N-Acetyl-beta-D-mannosaminyl-1,4-N-acetyl-D- glucosaminyldiphosphoundecaprenol -> 45 CMP + 45 H+ + Prenol-45n teichoic acid | cytosol_0 | 2.7.8.12 | unknown gene | -
D-alanine-poly(phosphoribitol) ligase | 45 ATP + 45 D-Alanine + Prenol-45n teichoic acid -> 45 PPi + 45 AMP + 90 H+ + Prenol-45n teichoic acid-alanine substituted | cytosol_0 | 6.1.1.13 | (fig|588581.3.peg.3531) and unknown genes | -
Poly(glycerol-phosphate) alpha-glucosyltransferase | 45 UDP-glucose + Prenol-45n teichoic acid -> 45 UDP + Prenol-45n teichoic acid-glucose substituted | cytosol_0 | 2.4.1.52 | unknown gene | -
isoheptadecanoyl-UDP-glucosyltransferase (monoglucosyl) | UDP-glucose + 1,2-Diisoheptadecanoyl-sn-glycerol -> UDP + Monoglucosyl-1,2 diisoheptadecanoylglycerol | cytosol_0 | - | unknown gene | -
isoheptadecanoyl-UDP-glucosyltransferase (diglucosyl) | UDP-glucose + Monoglucosyl-1,2 diisoheptadecanoylglycerol -> UDP + Diglucosyl-1,2 diisoheptadecanoylglycerol | cytosol_0 | - | unknown gene | -
isoheptadecanoyl-lipoteichoic acid synthesis (n=24), linked, unsubstituted | 24 CDPglycerol + Diglucosyl-1,2 diisoheptadecanoylglycerol -> 24 CMP + 24 H+ + Isoheptadecanoyllipoteichoic acid (n=24), linked, unsubstituted | cytosol_0 | 2.7.8.12 | unknown gene | -
isoheptadecanoyl-lipoteichoic acid synthesis (n=24), linked, N-acetylglucosamine substituted | 24 UDP-N-acetylglucosamine + Isoheptadecanoyllipoteichoic acid (n=24), linked, unsubstituted -> 24 UDP + Isoheptadecanoyllipoteichoic acid (n=24), linked, N-acetyl-D-glucosamine | cytosol_0 | 2.7.8.- | unknown gene | -
isoheptadecanoyl-lipoteichoic acid synthesis (n=24), unlinked, D-alanine substituted | 24 ATP + 24 D-Alanine + Isoheptadecanoyllipoteichoic acid (n=24), linked, unsubstituted -> 24 PPi + 24 AMP + 48 H+ + Isoheptadecanoyllipoteichoic acid (n=24), linked, D-alanine substituted | cytosol_0 | - | unknown gene | -
isoheptadecanoyl-lipoteichoic acid synthesis (n=24), linked, glucose substituted | 24 UDP-glucose + Isoheptadecanoyllipoteichoic acid (n=24), linked, unsubstituted -> 24 UDP + Isoheptadecanoyllipoteichoic acid (n=24), linked, glucose substituted | cytosol_0 | 2.4.1.52 | unknown gene | -
TECA4S | H2O + 30 UDP-glucose + 30 UDP-N-acetyl-D-galactosamine -> 30 UDP + 30 H+ + 30 UMP + tcam | cytosol_0 | - | unknown gene | -
2-octaprenyl-6-methoxyphenol hydroxylase | O2 + 2-Octaprenyl-6-methoxyphenol -> H2O + 2-Octaprenyl-6-methoxy-1,4-benzoquinone | cytosol_0 | - | unknown gene | -
2-octaprenylphenol hydroxylase | O2 + 2 2-Octaprenylphenol -> 2 2-Octaprenyl-6-hydroxyphenol | cytosol_0 | - | unknown gene | -
Adenosine 3 5 bisphosphate 3 phosphohydrolase | H2O + Adenosine 3-5-bisphosphate -> Phosphate + AMP | cytosol_0 | 3.1.3.7 | unknown gene | -
stearoyl-UDP-glucosyltransferase (monoglucosyl) | UDP-glucose + 1,2-Diacyl-sn-glycerol dioctadecanoyl -> UDP + Monoglucosyl-1,2 distearoylglycerol | cytosol_0 | - | unknown gene | -
stearoyl-UDP-glucosyltransferase (diglucosyl) | UDP-glucose + Monoglucosyl-1,2 distearoylglycerol -> UDP + Diglucosyl-1,2 distearoylglycerol | cytosol_0 | - | unknown gene | -
stearoyl-lipoteichoic acid synthesis (n=24), linked, unsubstituted | 24 CDPglycerol + Diglucosyl-1,2 distearoylglycerol -> 24 CMP + 24 H+ + Stearoyllipoteichoic acid (n=24), linked, unsubstituted | cytosol_0 | 2.7.8.12 | unknown gene | -
stearoyl-lipoteichoic acid synthesis (n=24), linked, glucose substituted | 24 UDP-glucose + Stearoyllipoteichoic acid (n=24), linked, unsubstituted -> 24 UDP + Stearoyllipoteichoic acid (n=24), linked, glucose substituted | cytosol_0 | 2.4.1.52 | unknown gene | -
stearoyl-lipoteichoic acid synthesis (n=24), linked, N-acetylglucosamine substituted | 24 UDP-N-acetylglucosamine + Stearoyllipoteichoic acid (n=24), linked, unsubstituted -> 24 UDP + Stearoyllipoteichoic acid (n=24), linked, N-acetyl-D-glucosamine | cytosol_0 | 2.7.8.- | unknown gene | -
stearoyl-lipoteichoic acid synthesis (n=24), unlinked, D-alanine substituted | 24 ATP + 24 D-Alanine + Stearoyllipoteichoic acid (n=24), linked, unsubstituted -> 24 PPi + 24 AMP + 48 H+ + Stearoyllipoteichoic acid (n=24), linked, D-alanine substituted | cytosol_0 | - | unknown gene | -
anteisoheptadecanoyl-UDP-glucosyltransferase (monoglucosyl) | UDP-glucose + 1,2-Dianteisoheptadecanoyl-sn-glycerol -> UDP + Monoglucosyl-1,2 dianteisoheptadecanoylglycerol | cytosol_0 | - | unknown gene | -
anteisoheptadecanoyl-UDP-glucosyltransferase (diglucosyl) | UDP-glucose + Monoglucosyl-1,2 dianteisoheptadecanoylglycerol -> UDP + Diglucosyl-1,2 dianteisoheptadecanoylglycerol | cytosol_0 | - | unknown gene | -
anteisoheptadecanoyl-lipoteichoic acid synthesis (n=24), linked, unsubstituted | 24 CDPglycerol + Diglucosyl-1,2 dianteisoheptadecanoylglycerol -> 24 CMP + 24 H+ + Anteisoheptadecanoyllipoteichoic acid (n=24), linked, unsubstituted | cytosol_0 | 2.7.8.12 | unknown gene | -
anteisoheptadecanoyl-lipoteichoic acid synthesis (n=24), unlinked, D-alanine substituted | 24 ATP + 24 D-Alanine + Anteisoheptadecanoyllipoteichoic acid (n=24), linked, unsubstituted -> 24 PPi + 24 AMP + 48 H+ + Anteisoheptadecanoyllipoteichoic acid (n=24), linked, D-alanine substituted | cytosol_0 | - | unknown gene | -
anteisoheptadecanoyl-lipoteichoic acid synthesis (n=24), linked, N-acetylglucosamine substituted | 24 UDP-N-acetylglucosamine + Anteisoheptadecanoyllipoteichoic acid (n=24), linked, unsubstituted -> 24 UDP + Anteisoheptadecanoyllipoteichoic acid (n=24), linked, N-acetyl-D-glucosamine | cytosol_0 | 2.7.8.- | unknown gene | -
anteisoheptadecanoyl-lipoteichoic acid synthesis (n=24), linked, glucose substituted | 24 UDP-glucose + Anteisoheptadecanoyllipoteichoic acid (n=24), linked, unsubstituted -> 24 UDP + Anteisoheptadecanoyllipoteichoic acid (n=24), linked, glucose substituted | cytosol_0 | 2.4.1.52 | unknown gene | -
Biotin synthase | S-Adenosyl-L-methionine + S + Dethiobiotin -> L-Methionine + H+ + BIOT + 5'-Deoxyadenosine | cytosol_0 | 2.8.1.6 | fig|588581.3.peg.307 | -
L-Serine hydro-lyase (adding homocysteine) | L-Serine + Homocysteine <-> H2O + Cystathionine | cytosol_0 | 4.2.1.22 | (fig|588581.3.peg.3386) or (fig|588581.3.peg.3386) | -
Cystathionine L-homocysteine-lyase (deaminating) | H2O + Cystathionine -> NH3 + Pyruvate + Homocysteine | cytosol_0 | 4.4.1.8 | fig|588581.3.peg.1473 | -
NADH dehydrogenase (menaquinone-8 & 0 protons) | NADH + H+ + Menaquinone 8 -> NAD + Menaquinol 8 | cytosol_0 | 1.6.5.3 | fig|588581.3.peg.4103 | -
fumarate reductase | Fumarate + Menaquinol 8 <-> Succinate + Menaquinone 8 | cytosol_0 | 1.3.99.1 | unknown genes and (fig|588581.3.peg.153) and unknown genes | -
fumarate reductase | Fumarate + 2-Demethylmenaquinol 8 <-> Succinate + 2-Demethylmenaquinone 8 | cytosol_0 | 1.3.99.1 | unknown genes and (fig|588581.3.peg.153) and unknown genes | -
quinone reductase | NADH + H+ + 2-Demethylmenaquinone 8 -> NAD + 2-Demethylmenaquinol 8 | cytosol_0 | 1.6.5.2, 1.6.5.3 | fig|588581.3.peg.4103 | -
S-adenosylmethione:2-demethylmenaquinone methyltransferase | S-Adenosyl-L-methionine + 2-Demethylmenaquinone 8 -> S-Adenosyl-homocysteine + H+ + Menaquinone 8 | cytosol_0 | - | fig|588581.3.peg.1219 | -
S-adenosylmethione:2-demthylmenaquinone methyltransferase (menaquinone 7) | S-Adenosyl-homocysteine + H+ + Menaquinone 7 -> S-Adenosyl-L-methionine + 2dmmq7 | cytosol_0 | - | unknown gene | -
1 4 dihydroxy 2 naphthoate octaprenyltransferase | NADH + CO2 + PPi + H+ + 2dmmq7 -> NAD + 1-4-Dihydroxy-2-naphthoate + all-trans-Heptaprenyl diphosphate | cytosol_0 | - | unknown gene | -
L-Lactate dehydrogenase (menaquinone) | L-Lactate + Menaquinone 8 -> Pyruvate + Menaquinol 8 | cytosol_0 | 1.1.2.3 | (fig|588581.3.peg.755) or (fig|588581.3.peg.4058) | -
glycogen synthase (ADPGlc) | ADPglucose + glycogen(n-1) <-> ADP + Glycogen | cytosol_0 | 2.4.1.21 | (fig|588581.3.peg.3553) or (fig|588581.3.peg.3316) | -
1 4 alpha glucan branching enzyme | Phosphate + Glycogen <-> Glucose-1-phosphate + glycogen(n-1) | cytosol_0 | - | fig|588581.3.peg.1889 | -